One subsystem of Lactobacillus reuteri strain LTH5448 (Tjmoutinho/Lactobacillus), a genome-scale metabolic model of Limosilactobacillus reuteri: 48 reactions and 37 genes.
The model file names no subsystems; reactions are grouped by the subsystem or pathway that their identifiers have in BiGG, VMH, KEGG or MetaCyc, so a group may be only a fragment of its pathway.

- ATP + CMP + H+ <-> ADP + CDP in the cytosol. ATP:CMP phosphotransferase (EC 2.7.4.14, 2.7.4.25), encoded by 1598__SBML_DOT]SBML_DOT__peg_._1834.
- CDP + trdrd -> H2O + dCDP + trdox in the cytosol. 2'-Deoxycytidine diphosphate:oxidized-thioredoxin 2'-oxidoreductase (EC 1.17.4.1), encoded by 1598__SBML_DOT]SBML_DOT__peg_._169 and 1598__SBML_DOT]SBML_DOT__peg_._170 and 1598__SBML_DOT]SBML_DOT__peg_._439.
- ATP + dCDP <-> ADP + dCTP in the cytosol. ATP:dCDP phosphotransferase (EC 2.7.4.6), encoded by 1598__SBML_DOT]SBML_DOT__peg_._546.
- ATP + H+ + dCMP <-> ADP + dCDP in the cytosol. ATP:dCMP phosphotransferase (EC 2.7.4.14, 2.7.4.25), encoded by 1598__SBML_DOT]SBML_DOT__peg_._1834.
- NADPH + H+ + trdox <-> NADP + trdrd in the cytosol. NADPH:oxidized-thioredoxin oxidoreductase (EC 1.6.4.5, 1.8.1.9), encoded by 1598__SBML_DOT]SBML_DOT__peg_._220 or 1598__SBML_DOT]SBML_DOT__peg_._484.
- CTP + trdrd -> H2O + dCTP + trdox in the cytosol. 2'-Deoxyuridine 5'-triphosphate:oxydized-thioredoxin 2'-oxidoreductase (EC 1.17.4.2), encoded by 1598__SBML_DOT]SBML_DOT__peg_._1783.
- UTP + trdrd -> H2O + dUTP + trdox in the cytosol. 2'-Deoxyuridine 5'-triphosphate:oxydized-thioredoxin 2'-oxidoreductase (EC 1.17.4.2), encoded by 1598__SBML_DOT]SBML_DOT__peg_._1783.
- ATP + dUDP <-> ADP + dUTP in the cytosol. ATP:dUDP phosphotransferase (EC 2.7.4.6), encoded by 1598__SBML_DOT]SBML_DOT__peg_._546.
- H2O + dUTP -> PPi + 2 H+ + dUMP in the cytosol. dUTP nucleotidohydrolase (EC 3.6.1.19, 3.6.1.23), encoded by 1598__SBML_DOT]SBML_DOT__peg_._145.
- ATP + Deoxyuridine <-> ADP + H+ + dUMP in the cytosol. ATP:deoxyuridine 5'-phosphotransferase (EC 2.7.1.21), encoded by 1598__SBML_DOT]SBML_DOT__peg_._316.
- ATP + H+ + dUMP <-> ADP + dUDP in the cytosol. ATP:dUMP phosphotransferase (EC 2.7.4.4, 2.7.4.9), encoded by 1598__SBML_DOT]SBML_DOT__peg_._1130 or 1598__SBML_DOT]SBML_DOT__peg_._1264.
- H2O + dUMP -> Phosphate + Deoxyuridine in the cytosol. 2'-Deoxyuridine 5'-monophosphate phosphohydrolase (EC 3.1.3.5), encoded by 1598__SBML_DOT]SBML_DOT__peg_._1047.
- Phosphate + Deoxyuridine <-> Uracil + deoxyribose-1-phosphate in the cytosol. deoxyuridine:orthophosphate 2-deoxy-D-ribosyltransferase (EC 2.4.2.1, 2.4.2.23, 2.4.2.3), encoded by 1598__SBML_DOT]SBML_DOT__peg_._1740 or 1598__SBML_DOT]SBML_DOT__peg_._1741.
- Uracil + ribose-5-phosphate -> H2O + Pseudouridine 5'-phosphate in the cytosol. uracil hydro-lyase (adding D-ribose 5-phosphate;pseudouridine-5'-phosphate-forming) (EC 3.2.-.-, 4.2.1.70), encoded by 1598__SBML_DOT]SBML_DOT__peg_._1643 and 1598__SBML_DOT]SBML_DOT__peg_._1839.
- Uracil + PRPP -> PPi + H+ + UMP in the cytosol. UMP:diphosphate phospho-alpha-D-ribosyltransferase (EC 2.4.2.9), encoded by 1598__SBML_DOT]SBML_DOT__peg_._1225 and 1598__SBML_DOT]SBML_DOT__peg_._321.
- H2O + UMP -> Phosphate + Uridine in the cytosol. Uridine 5'-monophosphate phosphohydrolase (EC 3.1.3.5), encoded by 1598__SBML_DOT]SBML_DOT__peg_._1047.
- Phosphate + Uridine <-> Uracil + Ribose 1-phosphate in the cytosol. Uridine:phosphate alpha-D-ribosyltransferase (EC 2.4.2.2, 2.4.2.3), encoded by 1598__SBML_DOT]SBML_DOT__peg_._1741.
- Phosphate + Cytidine <-> Cytosine + Ribose 1-phosphate in the cytosol. Cytidine:orthophosphate alpha-D-ribosyltransferase (EC 2.4.2.2), encoded by 1598__SBML_DOT]SBML_DOT__peg_._1741.
- H2O + H+ + Cytosine -> NH3 + Uracil in the cytosol. Cytosine aminohydrolase (EC 3.5.4.1), encoded by 1598__SBML_DOT]SBML_DOT__peg_._70.
- GTP + Uridine <-> GDP + H+ + UMP in the cytosol. GTP:uridine 5'-phosphotransferase (EC 2.7.1.48), encoded by 1598__SBML_DOT]SBML_DOT__peg_._1311.
- ATP + H+ + UMP <-> ADP + UDP in the cytosol. ATP:UMP phosphotransferase (EC 2.7.4.14, 2.7.4.22, 2.7.4.4), encoded by 1598__SBML_DOT]SBML_DOT__peg_._1506 or (1598__SBML_DOT]SBML_DOT__peg_._1130 or 1598__SBML_DOT]SBML_DOT__peg_._1264).
- ATP + Uridine <-> ADP + H+ + UMP in the cytosol. ATP:uridine 5'-phosphotransferase (EC 2.7.1.48), encoded by 1598__SBML_DOT]SBML_DOT__peg_._1311.
- ITP + Uridine <-> H+ + IDP + UMP in the cytosol. ITP:uridine 5'-phosphotransferase (EC 2.7.1.48), encoded by 1598__SBML_DOT]SBML_DOT__peg_._1311.
- ITP + Cytidine <-> CMP + H+ + IDP in the cytosol. ITP:cytidine 5'-phosphotransferase (EC 2.7.1.48), encoded by 1598__SBML_DOT]SBML_DOT__peg_._1834.
- 5-10-Methylenetetrahydrofolate + dUMP -> dTMP + Dihydrofolate in the cytosol. 5,10-Methylenetetrahydrofolate:dUMP C-methyltransferase (EC 2.1.1.45), encoded by 1598__SBML_DOT]SBML_DOT__peg_._1827.
- H2O + dTMP -> Phosphate + Thymidine in the cytosol. Thymidylate 5'-phosphohydrolase (EC 3.1.3.35, 3.1.3.5), encoded by 1598__SBML_DOT]SBML_DOT__peg_._1047.
- ATP + Thymidine <-> ADP + H+ + dTMP in the cytosol. ATP:thymidine 5'-phosphotransferase (EC 2.7.1.21), encoded by 1598__SBML_DOT]SBML_DOT__peg_._316.
- ATP + H+ + dTMP <-> ADP + dTDP in the cytosol. ATP:dTMP phosphotransferase (EC 2.7.4.12, 2.7.4.13, 2.7.4.9), encoded by 1598__SBML_DOT]SBML_DOT__peg_._177.
- ATP + dTDP <-> ADP + TTP in the cytosol. ATP:dTDP phosphotransferase (EC 2.7.4.6), encoded by 1598__SBML_DOT]SBML_DOT__peg_._546.
- UDP + trdrd -> H2O + dUDP + trdox in the cytosol. 2'-Deoxyuridine 5'-diphosphate:oxidized-thioredoxin 2'-oxidoreductase (EC 1.17.4.1), encoded by 1598__SBML_DOT]SBML_DOT__peg_._169 and 1598__SBML_DOT]SBML_DOT__peg_._170 and 1598__SBML_DOT]SBML_DOT__peg_._439.
- ATP + CDP <-> ADP + CTP in the cytosol. ATP:CDP phosphotransferase (EC 2.7.4.6), encoded by 1598__SBML_DOT]SBML_DOT__peg_._546.
- ATP + NH3 + UTP <-> ADP + Phosphate + CTP + 2 H+ in the cytosol. UTP:ammonia ligase(ADP-forming) (EC 6.3.4.2), encoded by 1598__SBML_DOT]SBML_DOT__peg_._516 or 1598__SBML_DOT]SBML_DOT__peg_._1864.
- H2O + dCMP -> Phosphate + Deoxycytidine in the cytosol. 2'-Deoxycytidine 5'-monophosphate phosphohydrolase (EC 3.1.3.-, 3.1.3.5), encoded by 1598__SBML_DOT]SBML_DOT__peg_._1047.
- H2O + H+ + Deoxycytidine -> NH3 + Deoxyuridine in the cytosol. Deoxycytidine aminohydrolase (EC 3.5.4.14, 3.5.4.5), encoded by 1598__SBML_DOT]SBML_DOT__peg_._1272.
- H2O + H+ + dCMP -> NH3 + dUMP in the cytosol. dCMP aminohydrolase (EC 3.5.4.12), encoded by 1598__SBML_DOT]SBML_DOT__peg_._1954.
- PRPP + Orotate -> PPi + H+ + Orotidylic acid in the cytosol. Orotidine-5'-phosphate:diphosphate phospho-alpha-D-ribosyl-transferase (EC 2.4.2.10), encoded by 1598__SBML_DOT]SBML_DOT__peg_._880 or 1598__SBML_DOT]SBML_DOT__peg_._106.
- H+ + Orotidylic acid -> CO2 + UMP in the cytosol. orotidine-5'-phosphate carboxy-lyase (UMP-forming) (EC 4.1.1.23), encoded by 1598__SBML_DOT]SBML_DOT__peg_._881.
- H2O + S-Dihydroorotate <-> H+ + N-Carbamoyl-L-aspartate in the cytosol. (S)-Dihydroorotate amidohydrolase (EC 3.5.2.3), encoded by 1598__SBML_DOT]SBML_DOT__peg_._883.
- H2O + CMP -> Phosphate + Cytidine in the cytosol. Cytidine-5'-monophosphate phosphohydrolase (EC 3.1.3.5, 3.1.3.91), encoded by 1598__SBML_DOT]SBML_DOT__peg_._1047.
- GTP + Cytidine <-> GDP + CMP + H+ in the cytosol. GTP:cytidine 5'-phosphotransferase (EC 2.7.1.-, 2.7.1.48), encoded by 1598__SBML_DOT]SBML_DOT__peg_._1311.
- ATP + Cytidine <-> ADP + CMP + H+ in the cytosol. ATP:cytidine 5'-phosphotransferase (EC 2.7.1.-, 2.7.1.213, 2.7.1.48), encoded by 1598__SBML_DOT]SBML_DOT__peg_._1311.
- UTP + Cytidine <-> UDP + CMP + H+ in the cytosol. UTP:cytidine 5'-phosphotransferase (EC 2.7.1.48), encoded by 1598__SBML_DOT]SBML_DOT__peg_._1311.
- H2O + H+ + Cytidine -> NH3 + Uridine in the cytosol. Cytidine aminohydrolase (EC 3.5.4.5), encoded by 1598__SBML_DOT]SBML_DOT__peg_._1272.
- H2O + H+ + 5-Methylcytosine -> NH3 + Thymine in the cytosol. 5-Methylcytosine aminohydrolase (EC 3.5.4.1), encoded by 1598__SBML_DOT]SBML_DOT__peg_._70.
- H2O + 2 ATP + L-Glutamine + H2CO3 -> 2 ADP + Phosphate + L-Glutamate + 2 H+ + Carbamoylphosphate in the cytosol. hydrogen-carbonate:L-glutamine amido-ligase (ADP-forming, carbamate-phosphorylating) (EC 6.3.5.5), encoded by (1598__SBML_DOT]SBML_DOT__peg_._1215 or 1598__SBML_DOT]SBML_DOT__peg_._1642) and (1598__SBML_DOT]SBML_DOT__peg_._1216 or 1598__SBML_DOT]SBML_DOT__peg_._1641).
- L-Aspartate + Carbamoylphosphate -> Phosphate + H+ + N-Carbamoyl-L-aspartate in the cytosol. Carbamoyl-phosphate:L-aspartate carbamoyltransferase (EC 2.1.3.2), encoded by 1598__SBML_DOT]SBML_DOT__peg_._884.
- ATP + UDP <-> ADP + UTP in the cytosol. ATP:UDP phosphotransferase (EC 2.7.4.6), encoded by 1598__SBML_DOT]SBML_DOT__peg_._546.
- H2O + ATP + L-Glutamine + UTP -> ADP + Phosphate + L-Glutamate + CTP + 2 H+ in the cytosol. UTP:L-glutamine amido-ligase (ADP-forming) (EC 6.3.4.2), encoded by 1598__SBML_DOT]SBML_DOT__peg_._516 or 1598__SBML_DOT]SBML_DOT__peg_._1864.

Genes: 1598__SBML_DOT]SBML_DOT__peg_._1834, 1598__SBML_DOT]SBML_DOT__peg_._546, 1598__SBML_DOT]SBML_DOT__peg_._1047, 1598__SBML_DOT]SBML_DOT__peg_._1783, 1598__SBML_DOT]SBML_DOT__peg_._881, 1598__SBML_DOT]SBML_DOT__peg_._70, 1598__SBML_DOT]SBML_DOT__peg_._1954, 1598__SBML_DOT]SBML_DOT__peg_._880, 1598__SBML_DOT]SBML_DOT__peg_._106, 1598__SBML_DOT]SBML_DOT__peg_._883, 1598__SBML_DOT]SBML_DOT__peg_._1311, 1598__SBML_DOT]SBML_DOT__peg_._316, 1598__SBML_DOT]SBML_DOT__peg_._1643, 1598__SBML_DOT]SBML_DOT__peg_._1839, 1598__SBML_DOT]SBML_DOT__peg_._1225, 1598__SBML_DOT]SBML_DOT__peg_._321, 1598__SBML_DOT]SBML_DOT__peg_._516, 1598__SBML_DOT]SBML_DOT__peg_._1864, 1598__SBML_DOT]SBML_DOT__peg_._884, 1598__SBML_DOT]SBML_DOT__peg_._1215, 1598__SBML_DOT]SBML_DOT__peg_._1642, 1598__SBML_DOT]SBML_DOT__peg_._1216, 1598__SBML_DOT]SBML_DOT__peg_._1641, 1598__SBML_DOT]SBML_DOT__peg_._1741, 1598__SBML_DOT]SBML_DOT__peg_._1130, 1598__SBML_DOT]SBML_DOT__peg_._1264, 1598__SBML_DOT]SBML_DOT__peg_._1272, 1598__SBML_DOT]SBML_DOT__peg_._169, 1598__SBML_DOT]SBML_DOT__peg_._170, 1598__SBML_DOT]SBML_DOT__peg_._439, 1598__SBML_DOT]SBML_DOT__peg_._1506, 1598__SBML_DOT]SBML_DOT__peg_._1740, 1598__SBML_DOT]SBML_DOT__peg_._145, 1598__SBML_DOT]SBML_DOT__peg_._177, 1598__SBML_DOT]SBML_DOT__peg_._220, 1598__SBML_DOT]SBML_DOT__peg_._484, 1598__SBML_DOT]SBML_DOT__peg_._1827

Subsystem: Pyrimidine metabolism